acetoacetate degradation (to acetyl CoA) in an organism or community that the file does not name
Subsystem of filtered-Reactions.tbl (DriesClose/Validation-PaRMMoSaHN), a genome-scale metabolic model of an organism or community that the file does not name. It holds 3 reactions and 4 genes.

1. Acetyl-CoA:acetyl-CoA C-acetyltransferase, EC 2.3.1.16, 2.3.1.9
   2 Acetyl-CoA <-> CoA + Acetoacetyl-CoA  (cytosol)
   Genes: BCPNCO_14705 or BCPNCO_19510

2. Butanoyl-CoA:acetoacetate CoA-transferase, EC 2.8.3.9
   Butyryl-CoA + Acetoacetate <-> Acetoacetyl-CoA + Butyrate  (cytosol)
   Genes: BCPNCO_19940 and BCPNCO_19945

3. butanoyl-CoA:acetyl-CoA C-butanoyltransferase, EC 2.3.1.9, 2.3.1.16
   Acetyl-CoA + Butyryl-CoA <-> CoA + 3-Oxohexanoyl-CoA  (cytosol)
   Genes: BCPNCO_14705 or BCPNCO_19510

Genes: BCPNCO_14705, BCPNCO_19510, BCPNCO_19940, BCPNCO_19945